Vitamin B2 metabolism in Leuconostoc gelidum JB7
Subsystem of AGORA 1.03 Leuconostoc gelidum JB7, a genome-scale metabolic model of Leuconostoc gelidum JB7. It holds 4 reactions and 4 genes.

1. flavin reductase (NAD) (FLVRx), EC 1.5.1.36, 1.5.1.41
   H+ + NADH + Riboflavin => NAD+ + Reduced riboflavin  (cytosol)
   Genes: g.25724.CDS.458

2. GTP diphosphokinase (GTPDPK), EC 2.7.6.5
   ATP + GTP => AMP + Guanosine 3-diphosphate 5-triphosphate + H+  (cytosol)
   Genes: g.25724.CDS.585 or g.25724.CDS.222

3. Riboflavin Kinase (RBFK), EC 2.7.1.26
   ATP + Riboflavin => ADP + FMN + H+  (cytosol)
   Genes: 1229756.3.peg.788

4. FMN Adenylyltransferase (FMNAT), EC 2.7.7.2
   ATP + FMN + H+ => FAD + Diphosphate  (cytosol)
   Genes: 1229756.3.peg.788

Genes: g.25724.CDS.458, 1229756.3.peg.788, g.25724.CDS.585, g.25724.CDS.222